Mada106 (Talon-Jost/SynCom): homocysteine and cysteine interconversion
Organism: an organism or community that the file does not name
24 reactions and 8 genes.

1. L-Cystine L-Cysteine-lyase (deaminating) (rxn01735_c0), EC 4.4.1.1, 4.2.1.15
   H2O + L-Cystine <=> Pyruvate + NH3 + Thiocysteine  (cytosol)
   Genes: gnl_DSMZ_unitig_0_quiver_consensus_1153011_1154315 or gnl_DSMZ_unitig_0_quiver_consensus_1877737_1876727 or gnl_DSMZ_unitig_0_quiver_consensus_2509802_2508678 or gnl_DSMZ_unitig_0_quiver_consensus_958988_957942

2. Selenomethionine methanethiol-lyase (deaminating) (rxn03263_c0), EC 4.4.1.1, 4.2.1.15
   H2O + Selenomethionine <=> NH3 + 2-Oxobutyrate + Methaneselenol  (cytosol)
   Genes: gnl_DSMZ_unitig_0_quiver_consensus_1153032_1154318 or gnl_DSMZ_unitig_0_quiver_consensus_1877737_1876727 or gnl_DSMZ_unitig_0_quiver_consensus_2509802_2508678 or gnl_DSMZ_unitig_0_quiver_consensus_958931_957933

3. Selenocystathionine Lysteine-lyase (deaminating) (rxn03374_c0), EC 4.4.1.1, 4.2.1.15
   H2O + Selenocystathionine <=> NH3 + 2-Oxobutyrate + Selenocysteine  (cytosol)
   Genes: gnl_DSMZ_unitig_0_quiver_consensus_1153011_1154315 or gnl_DSMZ_unitig_0_quiver_consensus_1877737_1876727 or gnl_DSMZ_unitig_0_quiver_consensus_2509802_2508678 or gnl_DSMZ_unitig_0_quiver_consensus_958931_957933

4. O-Acetylhomoserine succinate-lyase (adding cysteine) (rxn03382_c0), EC 2.5.1.48
   Selenocysteine + O-Acetylhomoserine <=> H+ + Acetate + Selenocystathionine  (cytosol)
   Genes: gnl_DSMZ_unitig_0_quiver_consensus_1877737_1876727 or gnl_DSMZ_unitig_0_quiver_consensus_2509817_2508687

5. O-Acetyl-L-homoserine succinate-lyase (adding cysteine) (rxn02302_c0), EC 2.5.1.48
   O-Acetyl-L-homoserine + L-Cysteine <=> H+ + Acetate + Cystathionine  (cytosol)
   Genes: gnl_DSMZ_unitig_0_quiver_consensus_1877737_1876727 or gnl_DSMZ_unitig_0_quiver_consensus_2509817_2508687

6. L-cystathionine cysteine-lyase (deaminating; 2-oxobutanoate-forming) (rxn00742_c0), EC 4.4.1.1, 4.2.1.15
   H2O + Cystathionine => NH3 + 2-Oxobutyrate + L-Cysteine  (cytosol)
   Genes: gnl_DSMZ_unitig_0_quiver_consensus_1153011_1154315 or gnl_DSMZ_unitig_0_quiver_consensus_1877737_1876727 or gnl_DSMZ_unitig_0_quiver_consensus_2509802_2508678 or gnl_DSMZ_unitig_0_quiver_consensus_958931_957933

7. L-Cysteine hydrogen-sulfide-lyase (deaminating; pyruvate-forming) (rxn00566_c0), EC 4.4.1.1, 4.2.1.15
   H2O + L-Cysteine => H+ + Pyruvate + NH3 + H2S  (cytosol)
   Genes: gnl_DSMZ_unitig_0_quiver_consensus_1153011_1154315 or gnl_DSMZ_unitig_0_quiver_consensus_1877737_1876727 or gnl_DSMZ_unitig_0_quiver_consensus_2509802_2508678 or gnl_DSMZ_unitig_0_quiver_consensus_958988_957942

8. L-serine hydro-lyase (adding hydrogen sulfide, L-cysteine-forming) (rxn05909_c0), EC 4.2.1.22, 4.2.1.21
   H+ + L-Serine + H2S <=> H2O + L-Cysteine  (cytosol)
   Genes: gnl_DSMZ_unitig_0_quiver_consensus_2511238_2509865

9. O-Succinyl-L-homoserine succinate-lyase (adding cysteine) (rxn01816_c0), EC 2.5.1.48
   H+ + Succinate + Cystathionine <=> L-Cysteine + O-Succinyl-L-homoserine  (cytosol)
   Genes: gnl_DSMZ_unitig_0_quiver_consensus_1877737_1876727 or gnl_DSMZ_unitig_0_quiver_consensus_2509817_2508687

10. O-Succinyl-L-homoserine succinate-lyase (adding cysteine) (rxn15395_c0), EC 2.5.1.48
   L-Cysteine + O-Succinyl-L-homoserine <=> H+ + Succinate + (2R)-2-azaniumyl-4-{[(2R)-2-azaniumyl-2-carboxylatoethyl]sulfanyl}butanoate  (cytosol)
   Genes: gnl_DSMZ_unitig_0_quiver_consensus_1877737_1876727 or gnl_DSMZ_unitig_0_quiver_consensus_2509817_2508687

11. O4-succinyl-L-homoserine:L-selenocysteine Se-(3-amino-3-carboxypropyl)transferase (rxn03383_c0), EC 2.5.1.48
   Selenocysteine + O-Succinylhomoserine <=> H+ + Succinate + Selenocystathionine  (cytosol)
   Genes: gnl_DSMZ_unitig_0_quiver_consensus_1877737_1876727 or gnl_DSMZ_unitig_0_quiver_consensus_2509817_2508687

12. O4-succinyl-L-homoserine:hydrogen sulfide S-(3-amino-3-carboxypropyl)transferase (rxn05957_c0), EC 2.5.1.48
   H2S + O-Succinyl-L-homoserine <=> Succinate + Homocysteine  (cytosol)
   Genes: gnl_DSMZ_unitig_0_quiver_consensus_1877737_1876727 or gnl_DSMZ_unitig_0_quiver_consensus_2509817_2508687

13. L-Serine hydro-lyase (adding homocysteine) (rxn00953_c0), EC 4.2.1.22, 4.2.1.21
   L-Serine + Homocysteine <=> H2O + Cystathionine  (cytosol)
   Genes: gnl_DSMZ_unitig_0_quiver_consensus_2511238_2509865

14. Cystathionine L-homocysteine-lyase (deaminating) (rxn00950_c0), EC 4.4.1.13, 4.4.1.6, 4.4.1.8
   H2O + Cystathionine => Pyruvate + NH3 + Homocysteine  (cytosol)
   Genes: gnl_DSMZ_unitig_0_quiver_consensus_1153011_1154315 or gnl_DSMZ_unitig_0_quiver_consensus_1877737_1876727 or gnl_DSMZ_unitig_0_quiver_consensus_2509802_2508678 or gnl_DSMZ_unitig_0_quiver_consensus_958988_957942

15. L-serine hydro-lyase (adding homocysteine; L-cystathionine-forming) (rxn15167_c0), EC 4.2.1.22, 4.2.1.21
   L-Serine + Homocysteine <=> H2O + (2R)-2-azaniumyl-4-{[(2R)-2-azaniumyl-2-carboxylatoethyl]sulfanyl}butanoate  (cytosol)
   Genes: gnl_DSMZ_unitig_0_quiver_consensus_2511238_2509865

16. L-cystathionine L-homocysteine-lyase (deaminating; pyruvate-forming) (rxn15166_c0), EC 4.4.1.13, 4.4.1.6, 4.4.1.8
   H2O + (2R)-2-azaniumyl-4-{[(2R)-2-azaniumyl-2-carboxylatoethyl]sulfanyl}butanoate => Pyruvate + NH3 + Homocysteine  (cytosol)
   Genes: gnl_DSMZ_unitig_0_quiver_consensus_1153011_1154315 or gnl_DSMZ_unitig_0_quiver_consensus_1877737_1876727 or gnl_DSMZ_unitig_0_quiver_consensus_2509802_2508678 or gnl_DSMZ_unitig_0_quiver_consensus_958988_957942

17. Selenocystathionine L-homocysteine-lyase (deaminating) (rxn03379_c0), EC 4.4.1.13, 4.4.1.6, 4.4.1.8
   H2O + Selenocystathionine => Pyruvate + NH3 + Selenohomocysteine  (cytosol)
   Genes: gnl_DSMZ_unitig_0_quiver_consensus_1153011_1154315 or gnl_DSMZ_unitig_0_quiver_consensus_1877737_1876727 or gnl_DSMZ_unitig_0_quiver_consensus_2509802_2508678 or gnl_DSMZ_unitig_0_quiver_consensus_958988_957942

18. L-Serine hydro-lyase (adding homocysteine) (rxn03380_c0), EC 4.2.1.22, 4.2.1.21
   L-Serine + Selenohomocysteine <=> H2O + Selenocystathionine  (cytosol)
   Genes: gnl_DSMZ_unitig_0_quiver_consensus_2511238_2509865

19. O-phosphorylhomoserine:selenocysteine Se-(3-amino-3-carboxypropyl)transferase (rxn06820_c0), EC 2.5.1.48
   Selenocysteine + O-Phosphorylhomoserine <=> Phosphate + H+ + Selenocystathionine  (cytosol)
   Genes: gnl_DSMZ_unitig_0_quiver_consensus_1877737_1876727 or gnl_DSMZ_unitig_0_quiver_consensus_2509817_2508687

20. O-succinylhomoserine lyase (methanethiol) (rxn09948_c0), EC 2.5.1.48
   MTTL + O-Succinyl-L-homoserine => H+ + L-Methionine + Succinate  (cytosol)
   Genes: gnl_DSMZ_unitig_0_quiver_consensus_1877737_1876727 or gnl_DSMZ_unitig_0_quiver_consensus_2509817_2508687

21. O-phosphorylhomoserine:selenocysteine Se-(3-amino-3-carboxypropyl)transferase (rxn15500_c0), EC 2.5.1.48
   O-Phospho-L-homoserine + Selenocysteine => Phosphate + Selenocystathionine  (cytosol)
   Genes: gnl_DSMZ_unitig_0_quiver_consensus_1877737_1876727 or gnl_DSMZ_unitig_0_quiver_consensus_2509817_2508687

22. S-Alkyl-L-cysteine alkylthiol-lyase (deaminating) (rxn06282_c0), EC 4.4.1.13, 4.4.1.6, 4.4.1.8
   H2O + H+ + S-Alkyl-L-cysteine => Pyruvate + NH3 + Alkyl thiol  (cytosol)
   Genes: gnl_DSMZ_unitig_0_quiver_consensus_1153011_1154315 or gnl_DSMZ_unitig_0_quiver_consensus_1877737_1876727 or gnl_DSMZ_unitig_0_quiver_consensus_2509802_2508678 or gnl_DSMZ_unitig_0_quiver_consensus_958988_957942

23. RS-CH2-CH(NH3+)COO- thiol-lyase (deaminating) (rxn06404_c0), EC 4.4.1.13, 4.4.1.6, 4.4.1.8
   H2O + H+ + S-Aryl-L-cysteine => Pyruvate + NH3 + RSH  (cytosol)
   Genes: gnl_DSMZ_unitig_0_quiver_consensus_1153011_1154315 or gnl_DSMZ_unitig_0_quiver_consensus_1877737_1876727 or gnl_DSMZ_unitig_0_quiver_consensus_2509802_2508678 or gnl_DSMZ_unitig_0_quiver_consensus_958988_957942

24. 2-Aminobut-2-enoate aminohydrolase (spontaneous) (rxn14167_c0), EC 4.4.1.1, 4.2.1.15
   H2O + 2-Aminobut-2-enoate => NH3 + 2-Oxobutyrate  (cytosol)
   Genes: gnl_DSMZ_unitig_0_quiver_consensus_1153032_1154318 or gnl_DSMZ_unitig_0_quiver_consensus_1877737_1876727 or gnl_DSMZ_unitig_0_quiver_consensus_2509802_2508678 or gnl_DSMZ_unitig_0_quiver_consensus_958931_957933